One subsystem of JX_bin_39_pep (JianfengLiu1/Biohydrogen_GEMs_iMeta), a genome-scale metabolic model of an organism or community that the file does not name: 9 reactions and 6 genes.
The model file names no subsystems; reactions are grouped by the subsystem or pathway that their identifiers have in BiGG, VMH, KEGG or MetaCyc, so a group may be only a fragment of its pathway.

- S-Adenosyl-L-homocysteine + H2O <-> Adenosine + L-Homocysteine in the cytosol. Adenosylhomocysteinase (EC 3.3.1.1), encoded by JX_bin_39_GM000176.
- S-Adenosyl-L-methionine + L-Homocysteine -> S-Adenosyl-L-homocysteine + H+ + L-Methionine in the cytosol. Homocysteine S-methyltransferase (EC 2.1.1.10), encoded by JX_bin_39_GM000453 or JX_bin_39_GM001031.
- ATP + H2O + L-Methionine -> S-Adenosyl-L-methionine + Phosphate + Diphosphate in the cytosol. Methionine adenosyltransferase (EC 2.5.1.6), encoded by JX_bin_39_GM000727.
- Hydrogen peroxide + L-Methionine -> H2O + L-Methionine Sulfoxide in the cytosol. Methionine oxidation (spontaneous), spontaneous (no gene).
- L-Methionine Sulfoxide + Reduced thioredoxin -> H2O + L-Methionine + Oxidized thioredoxin in the cytosol. L-methionine-S-oxide reductase (EC 1.8.4.13, 1.8.4.14), encoded by JX_bin_39_GM000595.
- Hydrogen peroxide + L-Methionine -> H2O + L-methionine-R-sulfoxide in the cytosol. Methionine oxidation 2 (spontaneous), spontaneous (no gene).
- L-methionine-R-sulfoxide + Reduced thioredoxin -> H2O + L-Methionine + Oxidized thioredoxin in the cytosol. L-methionine-R-sulfoxide reductase (EC 1.8.4.14), encoded by JX_bin_39_GM000595.
- L-Homocysteine + 5 Methyltetrahydropteroyltri L glutamate C25H36N8O12 <-> Tetrahydropteroyltri L glutamate C24H34N8O12 + L-Methionine in the cytosol. MS_1, encoded by JX_bin_39_GM000232.
- 5-Methyltetrahydrofolate + L-Homocysteine -> H+ + L-Methionine + 5,6,7,8-Tetrahydrofolate in the cytosol. Methionine synthase (EC 2.1.1.13), encoded by JX_bin_39_GM000453.

Genes: JX_bin_39_GM000176, JX_bin_39_GM000453, JX_bin_39_GM001031, JX_bin_39_GM000727, JX_bin_39_GM000595, JX_bin_39_GM000232

Subsystem: Methionine Metabolism